Sterol Biosynthesis in an organism or community that the file does not name
Subsystem of L_plantarum (behzadk/ParaGEM), a genome-scale metabolic model of an organism or community that the file does not name. It holds 6 reactions and 3 genes.
The model file names no subsystems; reactions are grouped by the subsystem or pathway that their identifiers have in BiGG, VMH, KEGG or MetaCyc, so a group may be only a fragment of its pathway.

1. Mevalonate kinase  atp (MEVK1), EC 2.7.1.36
   ATP + R Mevalonate -> ADP + H+ + R 5 Phosphomevalonate  (cytosol)
   Genes: CCC79029_1

2. Phosphomevalonate kinase (PMEVK), EC 2.7.4.2
   ATP + R 5 Phosphomevalonate -> ADP + R 5 Diphosphomevalonate  (cytosol)
   Genes: CCC79027_1

3. Diphosphomevalonate decarboxylase (DPMVD), EC 4.1.1.33
   ATP + R 5 Diphosphomevalonate -> ADP + CO2 + Isopentenyl diphosphate + Phosphate  (cytosol)
   Genes: CCC79028_1

4. Mevalonate kinase  ctp (MEVK2), EC 2.7.1.36
   CTP + R Mevalonate -> CDP + H+ + R 5 Phosphomevalonate  (cytosol)
   Genes: CCC79029_1

5. Mevalonate kinase  gtp (MEVK3), EC 2.7.1.36
   GTP + R Mevalonate -> GDP + H+ + R 5 Phosphomevalonate  (cytosol)
   Genes: CCC79029_1

6. Mevalonate kinase  utp (MEVK4), EC 2.7.1.36
   UTP + R Mevalonate -> H+ + UDP + R 5 Phosphomevalonate  (cytosol)
   Genes: CCC79029_1

Genes: CCC79028_1, CCC79029_1, CCC79027_1